Pentose phosphate pathway in an organism or community that the file does not name
Subsystem of bin26_SPAdes_re-assembly_contigs.fa_assembly.RAST.mdl (vicru93/Community-scale-metabolic-modelling-in-AD), a genome-scale metabolic model of an organism or community that the file does not name. It holds 11 reactions and 30 genes.
The model file names no subsystems; reactions are grouped by the subsystem or pathway that their identifiers have in BiGG, VMH, KEGG or MetaCyc, so a group may be only a fragment of its pathway.

1. ATP:D-ribose 5-phosphotransferase (rxn00772_c0), EC 2.7.1.15
   ATP + D-Ribose => ADP + H+ + ribose-5-phosphate  (cytosol)
   Genes: bin26_SPAdes_re-assembly_contigs.fa_assembly.RAST.CDS.1029 and bin26_SPAdes_re-assembly_contigs.fa_assembly.RAST.CDS.1029_mRNA

2. D-ribose-5-phosphate aldose-ketose-isomerase (rxn00777_c0), EC 5.3.1.6
   ribose-5-phosphate <=> D-Ribulose5-phosphate  (cytosol)
   Genes: bin26_SPAdes_re-assembly_contigs.fa_assembly.RAST.CDS.1261 and bin26_SPAdes_re-assembly_contigs.fa_assembly.RAST.CDS.1261_mRNA

3. D-Ribulose-5-phosphate 3-epimerase (rxn01116_c0), EC 5.1.3.1
   D-Ribulose5-phosphate <=> D-Xylulose5-phosphate  (cytosol)
   Genes: bin26_SPAdes_re-assembly_contigs.fa_assembly.RAST.CDS.2140_mRNA and bin26_SPAdes_re-assembly_contigs.fa_assembly.RAST.CDS.2140 and bin26_SPAdes_re-assembly_contigs.fa_assembly.RAST.CDS.1079 and bin26_SPAdes_re-assembly_contigs.fa_assembly.RAST.CDS.1079_mRNA

4. Sedoheptulose-7-phosphate:D-glyceraldehyde-3-phosphate glycolaldehyde transferase (rxn01200_c0), EC 2.2.1.1
   Glyceraldehyde3-phosphate + Sedoheptulose7-phosphate <=> ribose-5-phosphate + D-Xylulose5-phosphate  (cytosol)
   Genes: (bin26_SPAdes_re-assembly_contigs.fa_assembly.RAST.CDS.864 and bin26_SPAdes_re-assembly_contigs.fa_assembly.RAST.CDS.864_mRNA and bin26_SPAdes_re-assembly_contigs.fa_assembly.RAST.CDS.347_mRNA and bin26_SPAdes_re-assembly_contigs.fa_assembly.RAST.CDS.1417 and bin26_SPAdes_re-assembly_contigs.fa_assembly.RAST.CDS.1417_mRNA and bin26_SPAdes_re-assembly_contigs.fa_assembly.RAST.CDS.347) or (bin26_SPAdes_re-assembly_contigs.fa_assembly.RAST.CDS.865_mRNA and bin26_SPAdes_re-assembly_contigs.fa_assembly.RAST.CDS.1416 and bin26_SPAdes_re-assembly_contigs.fa_assembly.RAST.CDS.346 and bin26_SPAdes_re-assembly_contigs.fa_assembly.RAST.CDS.346_mRNA and bin26_SPAdes_re-assembly_contigs.fa_assembly.RAST.CDS.865 and bin26_SPAdes_re-assembly_contigs.fa_assembly.RAST.CDS.1416_mRNA)

5. ATP:D-ribose-5-phosphate diphosphotransferase (rxn00770_c0), EC 2.7.6.1
   ATP + ribose-5-phosphate <=> AMP + H+ + PRPP  (cytosol)
   Genes: bin26_SPAdes_re-assembly_contigs.fa_assembly.RAST.CDS.77 and bin26_SPAdes_re-assembly_contigs.fa_assembly.RAST.CDS.77_mRNA

6. ATP:2-dehydro-3-deoxy-D-gluconate 6-phosphotransferase (rxn01123_c0), EC 2.7.1.45, 2.7.1.178
   ATP + 2-keto-3-deoxygluconate => ADP + H+ + 2-Keto-3-deoxy-6-phosphogluconate  (cytosol)
   Genes: bin26_SPAdes_re-assembly_contigs.fa_assembly.RAST.CDS.1032_mRNA and bin26_SPAdes_re-assembly_contigs.fa_assembly.RAST.CDS.1863 and bin26_SPAdes_re-assembly_contigs.fa_assembly.RAST.CDS.1032 and bin26_SPAdes_re-assembly_contigs.fa_assembly.RAST.CDS.1863_mRNA

7. 2-dehydro-3-deoxy-D-gluconate-6-phosphate D-glyceraldehyde-3-phosphate-lyase (rxn03884_c0), EC 4.1.2.-, 4.1.2.14
   2-Keto-3-deoxy-6-phosphogluconate => Pyruvate + Glyceraldehyde3-phosphate  (cytosol)
   Genes: bin26_SPAdes_re-assembly_contigs.fa_assembly.RAST.CDS.1271

8. 2-dehydro-3-deoxy-D-gluconate D-glyceraldehyde-lyase (pyruvate-forming) (rxn15750_c0), EC 4.1.2.-, 4.1.2.51
   2-keto-3-deoxygluconate <=> Pyruvate + D-Glyceraldehyde  (cytosol)
   Genes: bin26_SPAdes_re-assembly_contigs.fa_assembly.RAST.CDS.1271

9. Deoxyribokinase (rxn01987_c0), EC 2.7.1.15
   ADP + H+ + deoxyribose-5-phosphate <=> ATP + Thyminose  (cytosol)
   Genes: bin26_SPAdes_re-assembly_contigs.fa_assembly.RAST.CDS.1029 and bin26_SPAdes_re-assembly_contigs.fa_assembly.RAST.CDS.1029_mRNA

10. ATP:D-Gluconate 6-phosphotransferase (rxn01275_c0), EC 2.7.1.12
   ATP + GLCN => ADP + H+ + 6-Phospho-D-gluconate  (cytosol)
   Genes: bin26_SPAdes_re-assembly_contigs.fa_assembly.RAST.CDS.1169

11. 6-Phospho-D-gluconate:NADP+ 2-oxidoreductase (decarboxylating) (rxn01115_c0), EC 1.1.1.351, 1.1.1.44
   NADP + 6-Phospho-D-gluconate => NADPH + CO2 + D-Ribulose5-phosphate  (cytosol)
   Genes: bin26_SPAdes_re-assembly_contigs.fa_assembly.RAST.CDS.1511_mRNA and bin26_SPAdes_re-assembly_contigs.fa_assembly.RAST.CDS.1511

Genes: bin26_SPAdes_re-assembly_contigs.fa_assembly.RAST.CDS.1271, bin26_SPAdes_re-assembly_contigs.fa_assembly.RAST.CDS.1261, bin26_SPAdes_re-assembly_contigs.fa_assembly.RAST.CDS.1261_mRNA, bin26_SPAdes_re-assembly_contigs.fa_assembly.RAST.CDS.1029, bin26_SPAdes_re-assembly_contigs.fa_assembly.RAST.CDS.1029_mRNA, bin26_SPAdes_re-assembly_contigs.fa_assembly.RAST.CDS.1032_mRNA, bin26_SPAdes_re-assembly_contigs.fa_assembly.RAST.CDS.1863, bin26_SPAdes_re-assembly_contigs.fa_assembly.RAST.CDS.1032, bin26_SPAdes_re-assembly_contigs.fa_assembly.RAST.CDS.1863_mRNA, bin26_SPAdes_re-assembly_contigs.fa_assembly.RAST.CDS.2140_mRNA, bin26_SPAdes_re-assembly_contigs.fa_assembly.RAST.CDS.2140, bin26_SPAdes_re-assembly_contigs.fa_assembly.RAST.CDS.1079, bin26_SPAdes_re-assembly_contigs.fa_assembly.RAST.CDS.1079_mRNA, bin26_SPAdes_re-assembly_contigs.fa_assembly.RAST.CDS.77, bin26_SPAdes_re-assembly_contigs.fa_assembly.RAST.CDS.77_mRNA, bin26_SPAdes_re-assembly_contigs.fa_assembly.RAST.CDS.1511_mRNA, bin26_SPAdes_re-assembly_contigs.fa_assembly.RAST.CDS.1511, bin26_SPAdes_re-assembly_contigs.fa_assembly.RAST.CDS.864, bin26_SPAdes_re-assembly_contigs.fa_assembly.RAST.CDS.864_mRNA, bin26_SPAdes_re-assembly_contigs.fa_assembly.RAST.CDS.347_mRNA, bin26_SPAdes_re-assembly_contigs.fa_assembly.RAST.CDS.1417, bin26_SPAdes_re-assembly_contigs.fa_assembly.RAST.CDS.1417_mRNA, bin26_SPAdes_re-assembly_contigs.fa_assembly.RAST.CDS.347, bin26_SPAdes_re-assembly_contigs.fa_assembly.RAST.CDS.865_mRNA, bin26_SPAdes_re-assembly_contigs.fa_assembly.RAST.CDS.1416, bin26_SPAdes_re-assembly_contigs.fa_assembly.RAST.CDS.346, bin26_SPAdes_re-assembly_contigs.fa_assembly.RAST.CDS.346_mRNA, bin26_SPAdes_re-assembly_contigs.fa_assembly.RAST.CDS.865, bin26_SPAdes_re-assembly_contigs.fa_assembly.RAST.CDS.1416_mRNA, bin26_SPAdes_re-assembly_contigs.fa_assembly.RAST.CDS.1169